One subsystem of Path2Models BMID000000140612, a genome-scale metabolic model of Rhodobacter sphaeroides (strain ATCC 17023 / 2.4.1 / NCIB 8253 / DSM 158): 4 reactions and 4 genes.
The model assigns no subsystems; reactions are grouped by the KEGG pathway of their KEGG reaction, so a group may be only a fragment of its pathway. Arrows are two-way because the pipeline did not curate directions.

reaction | equation | compartment | EC | gene rule | PMID
Phosphonoacetate phosphonohydrolase | H2O + hydrogen phosphonatoacetate(2-) ⇌ H(+) + acetate + phosphate | intracellular | 3.11.1.2 | RSP_3090 | -
acetyl-CoA:demethylphosphinothricin N-acetyltransferase | H(+) + CoA + N-acetyl demethylphosphinothricin ⇌ acetyl-CoA(4-) + demethyl-phosphinothricin | intracellular | 2.3.1.- | RSP_0784 | -
R04249 | (2-aminoethyl)phosphonic acid zwitterion ⇌ 1-hydroxy-2-aminoethylphosphonic acid | intracellular | 1.1.99.- | RSP_3292 | -
alpha-D-Ribose 1,2-cyclic phosphate 5-phosphate + H2O <=> D-Ribose 1,5-bisphosphate | kegg_C20440 + H2O ⇌ alpha-D-ribose 1,5-bisphosphate | intracellular | 3.1.4.55 | RSP_0676 | -

Genes: RSP_3090, RSP_0784, RSP_3292, RSP_0676

Subsystem: Phosphonate and phosphinate metabolism